One subsystem of Lreu_LR8 (Lactobacillus_reuteri_MM41A_GEM), a genome-scale metabolic model of Limosilactobacillus reuteri: 7 reactions and 5 genes.
The model file names no subsystems; reactions are grouped by the subsystem or pathway that their identifiers have in BiGG, VMH, KEGG or MetaCyc, so a group may be only a fragment of its pathway.

- Coenzyme A + R Mevalonate + 2 Nicotinamide adenine dinucleotide phosphate <-> 2 H+ + Hydroxymethylglutaryl CoA + 2 Nicotinamide adenine dinucleotide phosphate - reduced in the cytosol. Hydroxymethylglutaryl CoA reductase (EC 1.1.1.34), encoded by DKZ34_02255 or DKZ34_08990.
- ATP + R Mevalonate -> R 5 Phosphomevalonate + ADP + H+ in the cytosol. Mevalonate kinase  atp (EC 2.7.1.36), encoded by DKZ34_06315.
- R 5 Phosphomevalonate + ATP -> R 5 Diphosphomevalonate + ADP in the cytosol. phosphomevalonate kinase (EC 2.7.4.2), encoded by DKZ34_06305.
- R 5 Diphosphomevalonate + ATP -> ADP + CO2 + Isopentenyl diphosphate + Phosphate in the cytosol. Diphosphomevalonate decarboxylase (EC 4.1.1.33), encoded by DKZ34_06310.
- CTP + R Mevalonate -> R 5 Phosphomevalonate + CDP + H+ in the cytosol. mevalonate kinase (ctp) (EC 2.7.1.36), encoded by DKZ34_06315.
- GTP + R Mevalonate -> R 5 Phosphomevalonate + GDP + H+ in the cytosol. mevalonate kinase (gtp) (EC 2.7.1.36), encoded by DKZ34_06315.
- R Mevalonate + UTP -> R 5 Phosphomevalonate + H+ + UDP in the cytosol. mevalonate kinase (utp) (EC 2.7.1.36), encoded by DKZ34_06315.

Subsystem: Sterol Biosynthesis